De Novo Triacylglycerol Biosynthesis TG(20:1(11Z)/16:0/20:4(8Z,11Z,14Z,17Z)) (SMP0022610, PW023485)

Organism: Homo sapiens
Category: Metabolic

Description:
A triglyceride (TG, triacylglycerol, TAG, or triacylglyceride) is an ester derived from glycerol and three fatty acids. Triglycerides are the main constituents of body fat in humans and other animals, as well as vegetable fat. They are also present in the blood to enable the bidirectional transference of adipose fat and blood glucose from the liver, and are a major component of human skin oils. (Wikipedia) De novo biosynthesis of triglycerides is also known as the phosphatidic acid pathway, and it is mainly associated with the liver and adipose tissue. All membrane-localized enzymes are coloured dark green in the image. First, dihydroxyacetone phosphate (or glycerone phosphate) from glycolysis is used by the cytosolic enzyme glycerol-3-phosphate dehydrogenase [NAD(+)] to synthesize sn-glycerol 3-phosphate. Second, the mitochondrial outer membrane enzyme glycerol-3-phosphate acyltransferase esterifies an acyl-group to the sn-1 position of sn-glycerol 3-phosphate to form 1-acyl-sn-glycerol 3-phosphate (lysophosphatidic acid or LPA). The next three steps are localized to the endoplasmic reticulum membrane. The enzyme 1-acyl-sn-glycerol-3-phosphate acyltransferase converts LPA into phosphatidic acid (1,2-diacyl-sn-glycerol 3-phosphate) by esterifying an acyl-group to the sn-2 position of the glycerol backbone. Next, magnesium-dependent phosphatidate phosphatase catalyzes the conversion of phosphatidic acid into diacylglycerol. Last, the enzyme diacylglycerol O-acyltransferase synthesizes triacylglycerol from diacylglycerol and a fatty acyl-CoA.

Proteins:
Glycerol-3-phosphate acyltransferase 1, mitochondrial (GPAM, Q9HCL2); Glycerol-3-phosphate dehydrogenase [NAD(+)], cytoplasmic (GPD1, P21695); 1-acyl-sn-glycerol-3-phosphate acyltransferase alpha (AGPAT1, Q99943); Diacylglycerol O-acyltransferase 1 (DGAT1, O75907); Phosphatidate phosphatase LPIN1 (LPIN1, Q14693)

Metabolites:
Coenzyme A; DG(20:1(11Z)/16:0/0:0); Dihydroxyacetone phosphate; Eicosatetraenoyl-CoA; Glycerol 3-phosphate; Gondoyl-CoA; Hydrogen Ion; LPA(20:1(11Z)/0:0); NAD; NADH; PA(20:1(11Z)/16:0); Palmityl-CoA; Phosphate; TG(20:1(11Z)/16:0/20:4(8Z,11Z,14Z,17Z)); Water

Reactions and transport:
1. NADH + Dihydroxyacetone phosphate + Hydrogen Ion => NAD + Glycerol 3-phosphate; catalysed by Glycerol-3-phosphate dehydrogenase [NAD(+)], cytoplasmic (GPD1)
2. Gondoyl-CoA + Glycerol 3-phosphate => Coenzyme A + LPA(20:1(11Z)/0:0); catalysed by Glycerol-3-phosphate acyltransferase 1, mitochondrial (GPAM)
3. LPA(20:1(11Z)/0:0) + Palmityl-CoA => Coenzyme A + PA(20:1(11Z)/16:0); catalysed by 1-acyl-sn-glycerol-3-phosphate acyltransferase alpha (AGPAT1)
4. Water + PA(20:1(11Z)/16:0) => DG(20:1(11Z)/16:0/0:0) + Phosphate; catalysed by Phosphatidate phosphatase LPIN1 (LPIN1)
5. DG(20:1(11Z)/16:0/0:0) + Eicosatetraenoyl-CoA => Coenzyme A + TG(20:1(11Z)/16:0/20:4(8Z,11Z,14Z,17Z)); catalysed by Diacylglycerol O-acyltransferase 1 (DGAT1)

Linked pathways:
Glycolysis via Dihydroxyacetone phosphate

References:
PMID 18238778, PMID 21873652, PMID 16214399, PMID 8944226, PMID 24549054, PMID 7772607, PMID 14702039, PMID 17974005